iCN718 strain model 1455315.5: Glyoxylate and dicarboxylate metabolism
Organism: Acinetobacter baumannii strain 1455315.5
7 reactions and 9 genes.

reaction | equation | compartment | EC | gene rule | PMID
Isocitrate lyase | Isocitrate <=> Glyoxylate + Succinate | cytosol | 4.1.3.1 | ABAYE2783 | -
Malate synthase | Acetyl-CoA + Glyoxylate + H2O => CoA + H+ + L-Malate | cytosol | 2.3.3.9 | ABAYE2053 | -
Formate dehydrogenase | Formate + NAD+ => CO2 + NADH | cytosol | 1.2.1.2 | ABAYE0850 | -
Glycolaldehyde dehydrogenase | Glycolaldehyde + H2O + NAD+ => Glycolate C2H3O3 + 2 H+ + NADH | cytosol | 1.2.1.21 | - | -
Phosphoglycolate phosphatase | 2-Phosphoglycolate + H2O => Glycolate C2H3O3 + Phosphate | cytosol | 3.1.3.18 | ABAYE0081 or ABAYE2988 or ABAYE3373 or ABAYE3498 or ABAYE3835 | -
Tartrate dehydrogenase | NAD+ + L-tartrate <=> H+ + NADH + Oxaloglycolate C4H2O6 | cytosol | 1.1.1.93 | ABAYE2964 | -
Tartrate dehydrogenase | NAD+ + Meso Tartaric acid C4H4O6 <=> H+ + NADH + Oxaloglycolate C4H2O6 | cytosol | 1.1.1.93 | ABAYE2964 | -

Genes: ABAYE2053, ABAYE2783, ABAYE0850, ABAYE0081, ABAYE2988, ABAYE3373, ABAYE3498, ABAYE3835, ABAYE2964